SRR9205796.asm1 (Gibbons-Lab/2021_microbiome_course_data): Nucleotide Metabolism
Organism: an organism or community that the file does not name
47 reactions and 19 genes.
The model file names no subsystems; reactions are grouped by the subsystem or pathway that their identifiers have in BiGG, VMH, KEGG or MetaCyc, so a group may be only a fragment of its pathway.

1. Adenylate kinase (Inorganic triphosphate), EC 2.7.4.3
   AMP + Inorganic triphosphate <=> ADP + Diphosphate  (cytosol)
   Genes: k141_127_111

2. Adenylate kinase (Inorganic triphosphate)
   AMP + Inorganic triphosphate <=> ADP + Diphosphate  (cytosol)
   Genes: k141_127_111

3. NCAIR synthetase and NCAIR mutase
   5-amino-1-(5-phospho-D-ribosyl)imidazole + ATP + Bicarbonate => 5-amino-1-(5-phospho-D-ribosyl)imidazole-4-carboxylate + ADP + H+ + Phosphate  (cytosol)
   Genes: k141_21_3

4. Aspartate carbamoyltransferase
   L-Aspartate + Carbamoyl phosphate => N-Carbamoyl-L-aspartate + H+ + Phosphate  (cytosol)
   Genes: k141_99_66

5. ATP pyridoxal 5'-phosphotransferase
   ATP + Pyridoxamine => ADP + Pyridoxamine 5'-phosphate + H+  (cytosol)
   Genes: k141_47_441

6. DTTP cytidine 5'-phosphotransferase
   Cytidine + DTTP <=> CMP + DTDP + H+  (cytosol)
   Genes: k141_57_80

7. CMP deaminase, EC 3.5.4.12
   CMP + H2O + H+ => Ammonium + UMP  (cytosol)
   Genes: k141_113_77 or k141_18_38

8. CTP synthase  NH3, EC 6.3.4.2
   ATP + Ammonium + UTP => ADP + CTP + 2 H+ + Phosphate  (cytosol)
   Genes: k141_39_66

9. Cytidine kinase (ATP)
   ATP + Cytidine => ADP + CMP + H+  (cytosol)
   Genes: k141_57_80

10. Cytidine kinase (GTP)
   Cytidine + GTP => CMP + GDP + H+  (cytosol)
   Genes: k141_57_80

11. Cytidylate kinase (dCMP,dGTP)
   Cytidine + DGTP <=> CMP + DGDP + H+  (cytosol)
   Genes: k141_57_80

12. DATP cytidine 5'-phosphotransferase
   Cytidine + DATP => CMP + DADP + H+  (cytosol)
   Genes: k141_57_80

13. DATP uridine 5'-phosphotransferase
   DATP + Uridine => DADP + UMP + H+  (cytosol)
   Genes: k141_57_80

14. DCTP cytidine 5'-phosphotransferase
   Cytidine + DCTP => CMP + DCDP + H+  (cytosol)
   Genes: k141_57_80

15. DGTP uridine 5'-phosphotransferase
   DGTP + Uridine => DGDP + UMP + H+  (cytosol)
   Genes: k141_57_80

16. Dihydoorotic acid dehydrogenase NAD
   (S)-Dihydroorotate + NAD+ => H+ + NADH + Orotate  (cytosol)
   Genes: k141_47_28 or (k141_47_124 and k141_47_125)

17. Deoxyribokinase
   ATP + Deoxyribose => 2-Deoxy-D-ribose 5-phosphate + ADP + H+  (cytosol)
   Genes: k141_122_44

18. DTTP uridine 5'-phosphotransferase
   DTTP + Uridine => DTDP + UMP + H+  (cytosol)
   Genes: k141_57_80

19. DUTP cytidine 5'-phosphotransferase
   Cytidine + DUTP => CMP + DUDP + H+  (cytosol)
   Genes: k141_57_80

20. DUTP uridine 5'-phosphotransferase
   DUTP + Uridine => DUDP + UMP + H+  (cytosol)
   Genes: k141_57_80

21. Glutamyl-tRNA synthetase
   ATP + L-Glutamate + TRNA (Glu) => AMP + L-Glutamyl-tRNA(Glu) + Diphosphate  (cytosol)
   Genes: k141_75_15

22. 5-Methylcytosine aminohydrolase, EC 3.5.4.1
   5-Methylcytosine + H2O + H+ => Ammonium + Thymine  (cytosol)
   Genes: k141_36_125

23. Nucleoside triphosphate pyrophosphorylase (ditp)
   DITP(4-) + H2O => DIMP C10H12N4O7P + Diphosphate + H+  (cytosol)
   Genes: k141_94_40

24. Nucleoside triphosphate pyrophosphorylase (xtp)
   H2O + XTP => Diphosphate + Xanthosine 5'-phosphate + H+  (cytosol)
   Genes: k141_94_40

25. Nucleoside triphosphate pyrophosphorylase (dgtp)
   DGTP + H2O => DGMP + Diphosphate + H+  (cytosol)
   Genes: k141_94_40

26. Nucleoside triphosphate pyrophosphorylase (gtp)
   GTP + H2O => GMP + Diphosphate + H+  (cytosol)
   Genes: k141_94_40

27. Nucleoside triphosphate pyrophosphorylase (utp)
   H2O + UTP => Diphosphate + UMP + H+  (cytosol)
   Genes: k141_94_40

28. Nucleoside triphosphate pyrophosphorylase (itp)
   H2O + ITP => IMP + Diphosphate + H+  (cytosol)
   Genes: k141_94_40

29. Purine-nucleoside phosphorylase (Adenosine)
   Adenosine + Phosphate <=> Adenine + Alpha-D-Ribose 1-phosphate  (cytosol)
   Genes: k141_1_24

30. Purine-nucleoside phosphorylase (Deoxyadenosine)
   Deoxyadenosine + Phosphate <=> 2-Deoxy-D-ribose 1-phosphate + Adenine  (cytosol)
   Genes: k141_1_24

31. Deoxyuridine phosphorylase
   Deoxyuridine + Phosphate <=> 2-Deoxy-D-ribose 1-phosphate + Uracil  (cytosol)
   Genes: k141_1_24

32. Purine-nucleoside phosphorylase (Deoxyguanosine)
   Deoxyguanosine + Phosphate <=> 2-Deoxy-D-ribose 1-phosphate + Guanine  (cytosol)
   Genes: k141_1_24

33. Purine-nucleoside phosphorylase (Deoxyinosine)
   Deoxyinosine + Phosphate <=> 2-Deoxy-D-ribose 1-phosphate + Hypoxanthine  (cytosol)
   Genes: k141_1_24

34. Purine-nucleoside phosphorylase (Inosine)
   Inosine + Phosphate <=> Hypoxanthine + Alpha-D-Ribose 1-phosphate  (cytosol)
   Genes: k141_1_24

35. Purine-nucleoside phosphorylase (Xanthosine)
   Phosphate + Xanthosine <=> Alpha-D-Ribose 1-phosphate + Xanthine  (cytosol)
   Genes: k141_1_24

36. Pyrimidine-nucleoside phosphorylase (cytosine)
   Cytidine + Phosphate <=> Cytosine + Alpha-D-Ribose 1-phosphate  (cytosol)

37. Purine-nucleoside phosphorylase (Guanosine)
   Guanosine + Phosphate => Guanine + Alpha-D-Ribose 1-phosphate  (cytosol)
   Genes: k141_1_24

38. Thymidine kinase (ATP:thymidine)
   ATP + Thymidine => ADP + DTMP + H+  (cytosol)
   Genes: k141_36_86

39. UTP cytidine 5'-phosphotransferase
   Cytidine + UTP => CMP + UDP + H+  (cytosol)
   Genes: k141_57_80

40. DCTP uridine 5'-phosphotransferase
   DCTP + Uridine => DCDP + UMP + H+  (cytosol)
   Genes: k141_57_80

41. UTP uridine 5'-phosphotransferase
   Uridine + UTP => UDP + UMP + H+  (cytosol)
   Genes: k141_57_80

42. Uridine kinase (ATP:Uridine)
   ATP + Uridine => ADP + UMP + H+  (cytosol)
   Genes: k141_57_80

43. Uridine kinase (GTP:Uridine)
   GTP + Uridine => GDP + UMP + H+  (cytosol)
   Genes: k141_57_80

44. Uridine kinase (ITP:Uridine)
   ITP + Uridine => IDP + UMP + H+  (cytosol)
   Genes: k141_57_80

45. ITP cytidine 5'-phosphotransferase
   Cytidine + ITP => CMP + IDP + H+  (cytosol)
   Genes: k141_124_227

46. Deoxyuridine kinase (ATP:Deoxyuridine)
   ATP + Deoxyuridine => ADP + DUMP + H+  (cytosol)
   Genes: k141_36_86

47. 5'-nucleotidase (dUMP)
   DUMP + H2O => Deoxyuridine + Phosphate  (cytosol)
   Genes: k141_36_86 or k141_86_13